Galactose metabolism in Enterococcus faecalis Com 6
Subsystem of AGORA2 Enterococcus faecalis Com 6, a genome-scale metabolic model of Enterococcus faecalis Com 6, version 2.01. It holds 7 reactions and 11 genes.

1. b-galactosidase, EC 3.2.1.23
   H2O + Lactose → D-Galactose + D-glucose  (cytosol)
   Genes: UE7_RS11115

2. Galactokinase, EC 2.7.1.6
   ATP + D-Galactose → ADP + D-galactopyranose 1-phosphate + H+  (cytosol)
   Genes: UE7_RS07630

3. Galactose-1-Phosphate Uridylyltransferase, EC 2.7.7.10, 2.7.7.64
   D-galactopyranose 1-phosphate + H+ + UTP ⇌ Diphosphate + UDP-D-galactose(2-)  (cytosol)
   Genes: UE7_RS14705 or UE7_RS07640

4. UDPglucose 4-Epimerase, EC 5.1.3.2
   UDPglucose ⇌ UDP-D-galactose(2-)  (cytosol)
   Genes: UE7_RS14710 or UE7_RS07635 or UE7_RS11940 or UE7_RS05395

5. UDPglucose-Hexose-1-Phosphate Uridylyltransferase, EC 2.7.7.12
   D-galactopyranose 1-phosphate + UDPglucose ⇌ D-Glucose 1-phosphate + UDP-D-galactose(2-)  (cytosol)

6. UTP-Glucose-1-Phosphate Uridylyltransferase, EC 2.7.7.9
   D-Glucose 1-phosphate + H+ + UTP ⇌ Diphosphate + UDPglucose  (cytosol)
   Genes: UE7_RS10840

7. Tagatose-bisphosphate aldolase, EC 4.1.2.40
   D-Tagatose 1,6-biphosphate ⇌ Dihydroxyacetone phosphate + Glyceraldehyde 3-phosphate  (cytosol)
   Genes: UE7_RS11125 or UE7_RS05660

Genes: UE7_RS07630, UE7_RS14705, UE7_RS07640, UE7_RS10840, UE7_RS11115, UE7_RS11125, UE7_RS05660, UE7_RS14710, UE7_RS07635, UE7_RS11940, UE7_RS05395